A KEGG organism pathway
Organism: Frigoribacterium sp. NBH87 (Prokaryotes > Bacteria > Actinomycetota > Frigoribacterium) (part 1 of 2)
Projected from a reference pathway through KEGG orthologs, so not all of it need apply to this organism.

Reaction sequence 1:
(1) beta-D-Glucose 6-phosphate <=> D-Glucono-1,5-lactone 6-phosphate. beta-D-Glucose 6-phosphate + NADP+ <=> D-Glucono-1,5-lactone 6-phosphate + NADPH + H+ (R02736, EC 1.1.1.363, 1.1.1.49). Catalysed by glucose-6-phosphate 1-dehydrogenase: F1C15_00280, F1C15_01955, F1C15_08010. Alternatively: beta-D-Glucose 6-phosphate + NAD+ <=> D-Glucono-1,5-lactone 6-phosphate + NADH + H+ (R10907, EC 1.1.1.363). Catalysed by glucose-6-phosphate 1-dehydrogenase: F1C15_00280, F1C15_01955, F1C15_08010.
(2) D-Glucono-1,5-lactone 6-phosphate <=> 6-Phospho-D-gluconate. D-Glucono-1,5-lactone 6-phosphate + H2O <=> 6-Phospho-D-gluconate (R02035, EC 3.1.1.31). Catalysed by 6-phosphogluconolactonase: pgl (F1C15_01945); 6-phosphogluconolactonase: F1C15_10585.
(3) 6-Phospho-D-gluconate <=> D-Ribulose 5-phosphate. 6-Phospho-D-gluconate + NADP+ <=> D-Ribulose 5-phosphate + CO2 + NADPH + H+ (R01528, EC 1.1.1.44). Catalysed by 6-phosphogluconate dehydrogenase: gndA (F1C15_05370), gnd (F1C15_09060). Alternatively: 6-Phospho-D-gluconate + NAD+ <=> D-Ribulose 5-phosphate + CO2 + NADH + H+ (R10221, EC 1.1.1.343). Catalysed by 6-phosphogluconate dehydrogenase: gndA, gnd.
(4) D-Ribulose 5-phosphate <=> D-Xylulose 5-phosphate (R01529, EC 5.1.3.1). Catalysed by ribulose-phosphate 3-epimerase: rpe (F1C15_01745).
(5) From the product of step 3: D-Ribulose 5-phosphate <=> D-Ribose 5-phosphate. D-Ribose 5-phosphate <=> D-Ribulose 5-phosphate (R01056, EC 5.3.1.6). Catalysed by ribose 5-phosphate isomerase B: F1C15_04260, F1C15_12625.
(6) D-Ribose 5-phosphate + D-Xylulose 5-phosphate <=> Sedoheptulose 7-phosphate + D-Glyceraldehyde 3-phosphate. Sedoheptulose 7-phosphate + D-Glyceraldehyde 3-phosphate <=> D-Ribose 5-phosphate + D-Xylulose 5-phosphate (R01641, EC 2.2.1.1). Catalysed by transketolase: F1C15_01970.
(7) Sedoheptulose 7-phosphate + D-Glyceraldehyde 3-phosphate <=> D-Erythrose 4-phosphate + D-Fructose 6-phosphate (R08575, EC 2.2.1.2). Catalysed by transaldolase: tal (F1C15_01965), F1C15_06180.
(8) D-Erythrose 4-phosphate + D-Xylulose 5-phosphate <=> D-Fructose 6-phosphate + D-Glyceraldehyde 3-phosphate. D-Fructose 6-phosphate + D-Glyceraldehyde 3-phosphate <=> D-Erythrose 4-phosphate + D-Xylulose 5-phosphate (R01067, EC 2.2.1.1). Catalysed by transketolase: F1C15_01970.
(9) D-Fructose 6-phosphate <=> alpha-D-Glucose 6-phosphate. alpha-D-Glucose 6-phosphate <=> D-Fructose 6-phosphate (R13199, EC 5.3.1.9). Catalysed by glucose-6-phosphate isomerase: F1C15_01960, F1C15_12280.
(10) alpha-D-Glucose 6-phosphate <=> beta-D-Glucose 6-phosphate (R02739, EC 5.3.1.9). Catalysed by glucose-6-phosphate isomerase: F1C15_01960, F1C15_12280.

Reaction sequence 2 (genes listed for only part of it):
(1) Oxaloacetate + Propanoyl-CoA <=> 2-Methylcitrate. Reaction R00931. No gene is listed for this step.
(2) 2-Methylcitrate <=> 2-Methyl-trans-aconitate. Reaction R11263. No gene is listed for this step.
(3) 2-Methyl-trans-aconitate <=> (Z)-But-2-ene-1,2,3-tricarboxylate. Reaction R11264. No gene is listed for this step.
- Alternative to steps 2-3: 2-Methylcitrate <=> (Z)-But-2-ene-1,2,3-tricarboxylate. 2-Methylcitrate <=> (Z)-But-2-ene-1,2,3-tricarboxylate + H2O (R04424, EC 4.2.1.79). Catalysed by 2-methylcitrate dehydratase: F1C15_05580.
(4) (Z)-But-2-ene-1,2,3-tricarboxylate <=> (2S,3R)-3-Hydroxybutane-1,2,3-tricarboxylate. (2S,3R)-3-Hydroxybutane-1,2,3-tricarboxylate <=> (Z)-But-2-ene-1,2,3-tricarboxylate + H2O (R04425, EC 4.2.1.99). Catalysed by aconitate hydratase A / 2-methylisocitrate dehydratase: acnA (F1C15_01385).
(5) (2S,3R)-3-Hydroxybutane-1,2,3-tricarboxylate <=> Succinate. (2S,3R)-3-Hydroxybutane-1,2,3-tricarboxylate <=> Pyruvate + Succinate (R00409, EC 4.1.3.30). Catalysed by methylisocitrate lyase: prpB (F1C15_05575).
(6) Succinate <=> Fumarate. Quinone + Succinate <=> Hydroquinone + Fumarate (R02164, EC 1.3.5.1). Catalysed by succinate dehydrogenase flavoprotein subunit: F1C15_13935; succinate dehydrogenase iron-sulfur subunit: F1C15_13930; succinate dehydrogenase cytochrome b subunit: sdhC (F1C15_13945); succinate dehydrogenase membrane anchor subunit: F1C15_13940.
(7) Fumarate <=> (S)-Malate. (S)-Malate <=> Fumarate + H2O (R01082, EC 4.2.1.2). Catalysed by fumarate hydratase, class II: F1C15_05230.
(8) (S)-Malate <=> Oxaloacetate. (S)-Malate + Quinone <=> Oxaloacetate + Hydroquinone (R00361, EC 1.1.5.4). Catalysed by malate dehydrogenase (quinone): F1C15_13745.

Reaction sequence 3:
(1) D-Ribulose 5-phosphate + Formaldehyde <=> D-arabino-Hex-3-ulose 6-phosphate (R05338, EC 4.1.2.43). Catalysed by 3-hexulose-6-phosphate synthase: F1C15_08050.
(2) D-arabino-Hex-3-ulose 6-phosphate <=> D-Fructose 6-phosphate (R05339, EC 5.3.1.27). Catalysed by 6-phospho-3-hexuloisomerase: F1C15_08055.
(3) D-Fructose 6-phosphate <=> D-Fructose 1,6-bisphosphate. ATP + D-Fructose 6-phosphate <=> ADP + D-Fructose 1,6-bisphosphate (R00756, EC 2.7.1.11). Catalysed by ATP-dependent phosphofructokinase / diphosphate-dependent phosphofructokinase: F1C15_08765.
(4) D-Fructose 1,6-bisphosphate <=> D-Glyceraldehyde 3-phosphate. D-Fructose 1,6-bisphosphate <=> Glycerone phosphate + D-Glyceraldehyde 3-phosphate (R01068, EC 4.1.2.13). Catalysed by fructose-bisphosphate aldolase, class II: fbaA (F1C15_05195).

Reaction sequence 4:
(1) Acetyl-CoA <=> Acetyl phosphate. Acetyl-CoA + Orthophosphate <=> CoA + Acetyl phosphate (R00230, EC 2.3.1.8). Catalysed by phosphate acetyltransferase: F1C15_13665.
(2) Acetyl phosphate <=> Acetate. ATP + Acetate <=> ADP + Acetyl phosphate (R00315, EC 2.7.2.1). Catalysed by acetate kinase: F1C15_13670.

Reaction sequence 5 (genes listed for only part of it):
(1) CO2 + D-Ribulose 1,5-bisphosphate <=> 3-Phospho-D-glycerate. Reaction R00024. No gene is listed for this step.
(2) 3-Phospho-D-glycerate <=> 3-Phospho-D-glyceroyl phosphate. ATP + 3-Phospho-D-glycerate <=> ADP + 3-Phospho-D-glyceroyl phosphate (R01512, EC 2.7.2.3). Catalysed by phosphoglycerate kinase: F1C15_01925.
(3) 3-Phospho-D-glyceroyl phosphate <=> D-Glyceraldehyde 3-phosphate. D-Glyceraldehyde 3-phosphate + Orthophosphate + NAD+ <=> 3-Phospho-D-glyceroyl phosphate + NADH + H+ (R01061, EC 1.2.1.12). Catalysed by glyceraldehyde 3-phosphate dehydrogenase (phosphorylating): gap (F1C15_01920).
(4) D-Glyceraldehyde 3-phosphate <=> Glycerone phosphate (R01015, EC 5.3.1.1). Catalysed by triosephosphate isomerase (TIM): F1C15_01930, F1C15_12630.
(5) D-Glyceraldehyde 3-phosphate + Glycerone phosphate <=> D-Fructose 1,6-bisphosphate. Reaction R01068 (fbaA), as in step 4 of reaction sequence 3.
(6) D-Fructose 1,6-bisphosphate <=> D-Fructose 6-phosphate. D-Fructose 1,6-bisphosphate + H2O <=> D-Fructose 6-phosphate + Orthophosphate (R00762, EC 3.1.3.11). Catalysed by fructose-1,6-bisphosphatase II: glpX (F1C15_05185).
(7) D-Fructose 6-phosphate + D-Glyceraldehyde 3-phosphate <=> D-Erythrose 4-phosphate + D-Xylulose 5-phosphate. Reaction R01067 (F1C15_01970), as in step 8 of reaction sequence 1.
(8) D-Erythrose 4-phosphate + Glycerone phosphate <=> Sedoheptulose 1,7-bisphosphate. Sedoheptulose 1,7-bisphosphate <=> Glycerone phosphate + D-Erythrose 4-phosphate (R01829, EC 4.1.2.13). Catalysed by fructose-bisphosphate aldolase, class II: fbaA.
(9) From the product of step 7: D-Erythrose 4-phosphate + D-Fructose 6-phosphate <=> Sedoheptulose 7-phosphate + D-Glyceraldehyde 3-phosphate. Reaction R08575 (tal, F1C15_06180), as in step 7 of reaction sequence 1.
(10) From the product of step 8: Sedoheptulose 1,7-bisphosphate <=> Sedoheptulose 7-phosphate. Reaction R01845. No gene is listed for this step.
(11) Sedoheptulose 7-phosphate + D-Glyceraldehyde 3-phosphate <=> D-Ribose 5-phosphate + D-Xylulose 5-phosphate. Reaction R01641 (F1C15_01970), as in step 6 of reaction sequence 1.
(12) D-Ribose 5-phosphate <=> D-Ribulose 5-phosphate. Reaction R01056 (F1C15_04260, F1C15_12625), as in step 5 of reaction sequence 1.
(13) From the product of step 11: D-Xylulose 5-phosphate <=> D-Ribulose 5-phosphate. Reaction R01529 (rpe), as in step 4 of reaction sequence 1.
(14) D-Ribulose 5-phosphate <=> D-Ribulose 1,5-bisphosphate. Reaction R01523. No gene is listed for this step.

Further reactions:
- Acetyl-CoA <=> Malonyl-CoA. ATP + Acetyl-CoA + HCO3- <=> ADP + Orthophosphate + Malonyl-CoA (R00742, EC 6.4.1.2). Catalysed by acetyl-CoA/propionyl-CoA/long-chain acyl-CoA carboxylase, biotin carboxylase, biotin carboxyl carrier protein: F1C15_02675, F1C15_14015.
- Propenoyl-CoA <=> Propanoyl-CoA. Propanoyl-CoA + NADP+ <=> Propenoyl-CoA + NADPH + H+ (R00919, EC 1.3.1.-). Catalysed by acrylyl-CoA reductase (NADPH): F1C15_08770.
- Propanoyl-CoA <=> (S)-Methylmalonyl-CoA. ATP + Propanoyl-CoA + HCO3- <=> ADP + Orthophosphate + (S)-Methylmalonyl-CoA (R01859, EC 6.4.1.3). Catalysed by propionyl-CoA carboxylase beta subunit: F1C15_14050; acetyl-CoA/propionyl-CoA/long-chain acyl-CoA carboxylase, biotin carboxylase, biotin carboxyl carrier protein: F1C15_02675, F1C15_14015.
- (S)-3-Hydroxybutanoyl-CoA <=> Acetoacetyl-CoA. (S)-3-Hydroxybutanoyl-CoA + NAD+ <=> Acetoacetyl-CoA + NADH + H+ (R01975, EC 1.1.1.35). Catalysed by 3-hydroxyacyl-CoA dehydrogenase: F1C15_08210.
- Acetoacetyl-CoA <=> Acetyl-CoA. 2 Acetyl-CoA <=> CoA + Acetoacetyl-CoA (R00238, EC 2.3.1.16). Catalysed by acetyl-CoA acyltransferase: F1C15_01400.
- Catechol <=> 2-Hydroxymuconate semialdehyde. Catechol + Oxygen <=> 2-Hydroxymuconate semialdehyde (R00816, EC 1.13.11.2). Catalysed by catechol 2,3-dioxygenase: F1C15_10700.
- 4-Methylcatechol <=> 2-Hydroxy-5-methyl-cis,cis-muconic semialdehyde. 4-Methylcatechol + Oxygen <=> 2-Hydroxy-5-methyl-cis,cis-muconic semialdehyde (R05295, EC 1.13.11.2). Catalysed by catechol 2,3-dioxygenase: F1C15_10700.
- Phosphoenolpyruvate <=> Oxaloacetate. Orthophosphate + Oxaloacetate <=> H2O + Phosphoenolpyruvate + CO2 (R00345, EC 4.1.1.31). Catalysed by phosphoenolpyruvate carboxylase: F1C15_05960.
- Succinate <=> Succinyl-CoA. ATP + Succinate + CoA <=> ADP + Orthophosphate + Succinyl-CoA (R00405, EC 6.2.1.5). Catalysed by succinyl-CoA synthetase alpha subunit: sucD (F1C15_07055); succinyl-CoA synthetase beta subunit: sucC (F1C15_07060).
- 2-Oxoglutarate <=> Isocitrate. Isocitrate + NADP+ <=> 2-Oxoglutarate + CO2 + NADPH + H+ (R00267, EC 1.1.1.42). Catalysed by isocitrate dehydrogenase: F1C15_08220.
- Isocitrate <=> cis-Aconitate. Isocitrate <=> cis-Aconitate + H2O (R01900, EC 4.2.1.3). Catalysed by aconitate hydratase: acnA.
- cis-Aconitate <=> Citrate. Citrate <=> cis-Aconitate + H2O (R01325, EC 4.2.1.3). Catalysed by aconitate hydratase: acnA.
- Oxaloacetate + Acetyl-CoA <=> Citrate. Citrate + CoA <=> Acetyl-CoA + H2O + Oxaloacetate (R00351, EC 2.3.3.1). Catalysed by citrate synthase: F1C15_04895.
- Isocitrate <=> Oxalosuccinate. Isocitrate + NADP+ <=> Oxalosuccinate + NADPH + H+ (R01899, EC 1.1.1.42). Catalysed by isocitrate dehydrogenase: F1C15_08220.
- Oxalosuccinate <=> 2-Oxoglutarate. Oxalosuccinate <=> 2-Oxoglutarate + CO2 (R00268, EC 1.1.1.42). Catalysed by isocitrate dehydrogenase: F1C15_08220.
- 2-Oxoglutarate <=> L-Glutamate. L-Glutamate + NADP+ + H2O <=> 2-Oxoglutarate + Ammonia + NADPH + H+ (R00248, EC 1.4.1.13). Catalysed by glutamate synthase (NADPH) large chain: gltB (F1C15_01805); glutamate synthase (NADPH) small chain: F1C15_01810.
- Glutaryl-CoA <=> Crotonoyl-CoA. Glutaryl-CoA + Electron-transferring flavoprotein <=> Crotonoyl-CoA + Reduced electron-transferring flavoprotein + CO2 (R02488, EC 1.3.8.6). Catalysed by glutaryl-CoA dehydrogenase: F1C15_14225.
- Glycine <=> L-Serine. 5,10-Methylenetetrahydrofolate + Glycine + H2O <=> Tetrahydrofolate + L-Serine (R00945, EC 2.1.2.1). Catalysed by glycine hydroxymethyltransferase: F1C15_06690.
- D-Glycerate <=> 2-Phospho-D-glycerate. D-Glycerate + ATP <=> 2-Phospho-D-glycerate + ADP (R08572, EC 2.7.1.165). Catalysed by glycerate 2-kinase: F1C15_04740.
- 2-Phospho-D-glycerate <=> Phosphoenolpyruvate. 2-Phospho-D-glycerate <=> Phosphoenolpyruvate + H2O (R00658, EC 4.2.1.11). Catalysed by enolase 1/2/3: F1C15_05330.
- trans-Cinnamate <=> cis-3-(3-Carboxyethenyl)-3,5-cyclohexadiene-1,2-diol. trans-Cinnamate + Oxygen + NADH + H+ <=> cis-3-(3-Carboxyethenyl)-3,5-cyclohexadiene-1,2-diol + NAD+ (R06783, EC 1.14.12.19). Catalysed by 3-phenylpropionate/trans-cinnamate dioxygenase ferredoxin reductase component: F1C15_03735; 3-phenylpropionate/trans-cinnamate dioxygenase ferredoxin component: F1C15_02000.
- (3S)-3-Hydroxyadipyl-CoA <=> 3-Oxoadipyl-CoA. (3S)-3-Hydroxyadipyl-CoA + NAD+ <=> 3-Oxoadipyl-CoA + NADH + H+ (R06941, EC 1.1.1.35). Catalysed by 3-hydroxyacyl-CoA dehydrogenase: F1C15_08210.
- 3-Oxoadipyl-CoA <=> Succinyl-CoA. Succinyl-CoA + Acetyl-CoA <=> CoA + 3-Oxoadipyl-CoA (R00829, EC 2.3.1.16). Catalysed by acetyl-CoA acyltransferase: F1C15_01400.
- Acetate <=> Acetyl-CoA. ATP + Acetate + CoA <=> AMP + Diphosphate + Acetyl-CoA (R00235, EC 6.2.1.1). Catalysed by acetyl-CoA synthetase: F1C15_06990, acs (F1C15_10170), acs (F1C15_13795).
- 10-Formyltetrahydrofolate <=> 5,10-Methenyltetrahydrofolate. 5,10-Methenyltetrahydrofolate + H2O <=> 10-Formyltetrahydrofolate + H+ (R01655, EC 3.5.4.9). Catalysed by methylenetetrahydrofolate dehydrogenase (NADP+) / methenyltetrahydrofolate cyclohydrolase: F1C15_06685.
- 5,10-Methenyltetrahydrofolate <=> 5,10-Methylenetetrahydrofolate. 5,10-Methylenetetrahydrofolate + NADP+ <=> 5,10-Methenyltetrahydrofolate + NADPH (R01220, EC 1.5.1.5). Catalysed by methylenetetrahydrofolate dehydrogenase (NADP+) / methenyltetrahydrofolate cyclohydrolase: F1C15_06685.
- L-Aspartate <=> 4-Phospho-L-aspartate. ATP + L-Aspartate <=> ADP + 4-Phospho-L-aspartate (R00480, EC 2.7.2.4). Catalysed by aspartate kinase: F1C15_13730.
- 4-Phospho-L-aspartate <=> L-Aspartate 4-semialdehyde. L-Aspartate 4-semialdehyde + Orthophosphate + NADP+ <=> 4-Phospho-L-aspartate + NADPH + H+ (R02291, EC 1.2.1.11). Catalysed by aspartate-semialdehyde dehydrogenase: F1C15_13735.
- Ascorbate <=> L-Ascorbate 6-phosphate. Protein N(pi)-phospho-L-histidine + Ascorbate <=> Protein histidine + L-Ascorbate 6-phosphate (R07671, EC 2.7.1.194). Catalysed by ascorbate PTS system EIIA or EIIAB component: F1C15_13995; ascorbate PTS system EIIB component: F1C15_14000.
- L-Ribulose 5-phosphate <=> D-Xylulose 5-phosphate (R05850, EC 5.1.3.4). Catalysed by L-ribulose-5-phosphate 4-epimerase: F1C15_12820.
- 3-Oxopropanoate <=> Acetyl-CoA. 3-Oxopropanoate + CoA + NAD+ <=> Acetyl-CoA + CO2 + NADH + H+ (R00705, EC 1.2.1.18, 1.2.1.27). Catalysed by malonate-semialdehyde dehydrogenase (acetylating) / methylmalonate-semialdehyde dehydrogenase: F1C15_06210.
- 3-Oxopropanoate <=> Acetyl-CoA. 3-Oxopropanoate + CoA + NADP+ <=> Acetyl-CoA + CO2 + NADPH + H+ (R00706, EC 1.2.1.18). Catalysed by malonate-semialdehyde dehydrogenase (acetylating) / methylmalonate-semialdehyde dehydrogenase: F1C15_06210.
- Pyruvate <=> Phosphoenolpyruvate. ATP + Pyruvate <=> ADP + Phosphoenolpyruvate (R00200, EC 2.7.1.40). Catalysed by pyruvate kinase: pyk (F1C15_01815).
- Pyruvate <=> Acetyl-CoA. Pyruvate + CoA + NAD+ <=> Acetyl-CoA + CO2 + NADH + H+ (R00209, EC 1.2.1.104). Catalysed by pyruvate dehydrogenase E1 component: aceE (F1C15_00665); dihydrolipoyl dehydrogenase: lpdA (F1C15_01300); pyruvate dehydrogenase E2 component (dihydrolipoyllysine-residue acetyltransferase): sucB (F1C15_01295).
- L-Glutamate <=> L-Glutamine. 2 L-Glutamate + NADP+ <=> L-Glutamine + 2-Oxoglutarate + NADPH + H+ (R00114, EC 1.4.1.13). Catalysed by glutamate synthase (NADPH) large chain: gltB; glutamate synthase (NADPH) small chain: F1C15_01810.
- 2-Oxoglutarate <=> Succinyl-CoA. 2-Oxoglutarate + CoA + NAD+ <=> Succinyl-CoA + CO2 + NADH + H+ (R08549, EC 1.2.1.105). Catalysed by dihydrolipoyl dehydrogenase: lpdA.
- L-Glutamate <=> L-Glutamyl-tRNA(Glu). tRNA(Glu) + L-Glutamate + ATP <=> L-Glutamyl-tRNA(Glu) + Diphosphate + AMP (R05578, EC 6.1.1.17). Catalysed by glutamyl-tRNA synthetase: F1C15_10635.
- L-Glutamyl-tRNA(Glu) <=> (S)-4-Amino-5-oxopentanoate. L-Glutamyl-tRNA(Glu) + NADPH + H+ <=> (S)-4-Amino-5-oxopentanoate + tRNA(Glu) + NADP+ (R04109, EC 1.2.1.70). Catalysed by glutamyl-tRNA reductase: F1C15_08845.
- (S)-4-Amino-5-oxopentanoate <=> 5-Aminolevulinate. 5-Aminolevulinate <=> (S)-4-Amino-5-oxopentanoate (R02272, EC 5.4.3.8). Catalysed by glutamate-1-semialdehyde 2,1-aminomutase: hemL (F1C15_08790).
- 5-Aminolevulinate <=> Porphobilinogen. 2 5-Aminolevulinate <=> Porphobilinogen + 2 H2O (R00036, EC 4.2.1.24). Catalysed by porphobilinogen synthase: hemB (F1C15_08795).
- Porphobilinogen <=> Hydroxymethylbilane. 4 Porphobilinogen + H2O <=> Hydroxymethylbilane + 4 Ammonia (R00084, EC 2.5.1.61). Catalysed by hydroxymethylbilane synthase: hemC (F1C15_08805).
- Hydroxymethylbilane <=> Uroporphyrinogen III. Hydroxymethylbilane <=> Uroporphyrinogen III + H2O (R03165, EC 4.2.1.75). Catalysed by uroporphyrinogen-III synthase: F1C15_08800.
- 3-Phospho-D-glycerate <=> 3-Phosphonooxypyruvate. 3-Phospho-D-glycerate + NAD+ <=> 3-Phosphonooxypyruvate + NADH + H+ (R01513, EC 1.1.1.95). Catalysed by D-3-phosphoglycerate dehydrogenase / 2-oxoglutarate reductase: F1C15_14500.
- D-Fructose 6-phosphate <=> D-Erythrose 4-phosphate. D-Fructose 6-phosphate + Orthophosphate <=> Acetyl phosphate + D-Erythrose 4-phosphate + H2O (R00761, EC 4.1.2.22). Catalysed by xylulose-5-phosphate/fructose-6-phosphate phosphoketolase: F1C15_03750.
- D-Fructose 6-phosphate <=> D-Fructose 1,6-bisphosphate. Diphosphate + D-Fructose 6-phosphate <=> Orthophosphate + D-Fructose 1,6-bisphosphate (R00764, EC 2.7.1.90). Catalysed by ATP-dependent phosphofructokinase / diphosphate-dependent phosphofructokinase: F1C15_08765.
- D-Ribose 5-phosphate <=> 5-Phospho-alpha-D-ribose 1-diphosphate. ATP + D-Ribose 5-phosphate <=> AMP + 5-Phospho-alpha-D-ribose 1-diphosphate (R01049, EC 2.7.6.1). Catalysed by ribose-phosphate pyrophosphokinase: F1C15_05375.
- L-Serine <=> O-Acetyl-L-serine. L-Serine + Acetyl-CoA <=> O-Acetyl-L-serine + CoA (R00586, EC 2.3.1.30). Catalysed by serine O-acetyltransferase: F1C15_12585.
- Hydrogen sulfide + O-Acetyl-L-serine <=> Acetate + L-Cysteine. O-Acetyl-L-serine + Hydrogen sulfide <=> L-Cysteine + Acetate (R00897, EC 2.5.1.47). Catalysed by cysteine synthase: cysK (F1C15_12580).
- L-Serine <=> 5,10-Methylenetetrahydromethanopterin. L-Serine + 5,6,7,8-Tetrahydromethanopterin <=> 5,10-Methylenetetrahydromethanopterin + Glycine + H2O (R09099, EC 2.1.2.1). Catalysed by glycine hydroxymethyltransferase: F1C15_06690.
- 2-Phospho-D-glycerate <=> 3-Phospho-D-glycerate (R01518, EC 5.4.2.11). Catalysed by 2,3-bisphosphoglycerate-dependent phosphoglycerate mutase: F1C15_06545.
- alpha-D-Glucose 6-phosphate <=> beta-D-Fructose 6-phosphate (R02740, EC 5.3.1.9). Catalysed by glucose-6-phosphate isomerase: F1C15_01960, F1C15_12280.
- 2,3-Dihydroxytoluene <=> 2-Hydroxy-6-keto-2,4-heptadienoate. 2,3-Dihydroxytoluene + Oxygen <=> 2-Hydroxy-6-keto-2,4-heptadienoate (R04089, EC 1.13.11.2). Catalysed by catechol 2,3-dioxygenase: F1C15_10700.

Name of this pathway: Microbial metabolism in diverse environments - Frigoribacterium sp. NBH87
KEGG pathway frn01120
Class: Pathway map
